Amino sugar and nucleotide sugar metabolism in Geobacter sulfurreducens PCA
Subsystem of KBase model GCF_000007985.2, a genome-scale metabolic model of Geobacter sulfurreducens PCA. It holds 10 reactions and 11 genes.
The model file names no subsystems; reactions are grouped by the subsystem or pathway that their identifiers have in BiGG, VMH, KEGG or MetaCyc, so a group may be only a fragment of its pathway.

1. UDP-N-acetylmuramate:NADP+ oxidoreductase (rxn02285_c0), EC 1.1.1.158, 1.3.1.98
   NADP + UDP-MurNAc <-> NADPH + H+ + UDP-N-acetylglucosamine enolpyruvate  (cytosol)
   Genes: GSU3067

2. Phosphoenolpyruvate:UDP-N-acetyl-D-glucosamine 1-carboxyvinyl-transferase (rxn00461_c0), EC 2.5.1.7
   UDP-N-acetylglucosamine + Phosphoenolpyruvate <-> Phosphate + UDP-N-acetylglucosamine enolpyruvate  (cytosol)
   Genes: GSU3102

3. Acetyl-CoA:D-glucosamine-1-phosphate N-acetyltransferase (rxn03638_c0), EC 2.3.1.157
   Acetyl-CoA + D-Glucosamine1-phosphate -> CoA + H+ + N-Acetyl-D-glucosamine1-phosphate  (cytosol)
   Genes: GSU0271

4. UTP:N-acetyl-alpha-D-glucosamine-1-phosphate uridylyltransferase (rxn00293_c0), EC 2.7.7.23
   UTP + N-Acetyl-D-glucosamine1-phosphate <-> PPi + UDP-N-acetylglucosamine  (cytosol)
   Genes: GSU0271

5. UDP-N-acetyl-D-glucosamine 2-epimerase (rxn00292_c0), EC 3.2.1.183, 5.1.3.14
   H2O + UDP-N-acetylglucosamine -> UDP + N-Acetyl-D-mannosamine  (cytosol)
   Genes: GSU2243 and GSU2245

6. phosphoenolpyruvate:N-acetyl-D-mannosamine C-(1-carboxyvinyl)transferase (phosphate-hydrolysing, 2-carboxy-2-oxoethyl-forming) (rxn01316_c0), EC 2.5.1.56, 4.1.3.19
   H2O + Phosphoenolpyruvate + N-Acetyl-D-mannosamine -> Phosphate + Neu5Ac  (cytosol)
   Genes: GSU1970

7. CTP:N-acetylneuraminate cytidylyltransferase (rxn00827_c0), EC 2.7.7.43
   CTP + Neu5Ac -> PPi + H+ + CMP-N-acetylneuraminate  (cytosol)
   Genes: GSU1972

8. UDP-N-acetyl-D-glucosamine 4-epimerase (rxn00295_c0), EC 5.1.3.2, 5.1.3.7
   UDP-N-acetylglucosamine <-> UDP-N-acetyl-D-galactosamine  (cytosol)
   Genes: GSU1975 and GSU2240

9. UDP-N-acetyl-D-glucosamine 2-epimerase (rxn00297_c0), EC 5.1.3.14
   UDP-N-acetylglucosamine <-> UDP-N-acetyl-D-mannosamine  (cytosol)
   Genes: GSU2243 and GSU2245

10. D-Glucosamine 1-phosphate 1,6-phosphomutase (rxn01485_c0), EC 5.4.2.10
   D-Glucosamine1-phosphate <-> D-Glucosamine phosphate  (cytosol)
   Genes: GSU1805 and GSU3321

Genes: GSU1972, GSU2243, GSU2245, GSU1975, GSU2240, GSU1970, GSU3067, GSU3102, GSU0271, GSU1805, GSU3321